AGORA2 Escherichia coli O104 H4 str H112180280: Drug metabolism
Organism: Escherichia coli O104 H4 str H112180280
185 reactions and 4 genes.

1. 1-hydroxy S-ibuprofen beta-glucuronidase (1HIBUP_S_GLCAASE)
   1-hydroxy S-ibuprofen-glucuronide + H2O → 1-hydroxy S-ibuprofen + D-glucuronate + H+  (cytosol)
   Genes: 1042804.3.1330_56.peg

2. 1-OH-midazolam-glucuronide beta-glucuronidase (1HMDGLUC_GLCAASE)
   1-OH-midazolam-glucuronide + H2O → 1-OH-midazolam + D-glucuronate  (cytosol)
   Genes: 1042804.3.1330_56.peg

3. 2-hydroxy-atorvastatin-acyl-glucuronide beta-glucuronidase (2HATVACIDGLUC_GLCAASE)
   2-hydroxy-atorvastatin-acyl-glucuronide + H2O → 2-hydroxy-atorvastatin-acid / ortho-hydroxy-atorvastatin acid + D-glucuronate + H+  (cytosol)
   Genes: 1042804.3.1330_56.peg

4. 2-hydroxy-atorvastatin-lactone-glucuronide beta-glucuronidase (2HATVLACGLUC_GLCAASE)
   2-hydroxy-atorvastatin-lactone-glucuronide + H2O → 2-hydroxy-atorvastatin-lactone / ortho-hydroxy-atorvastatin lactone + D-glucuronate  (cytosol)
   Genes: 1042804.3.1330_56.peg

5. 2-hydroxy-S-ibuprofen beta-glucuronidase (2HIBUP_S_GLCAASE)
   2-hydroxy S-ibuprofen-glucuronide + H2O → 2-hydroxy-S-ibuprofen + D-glucuronate + H+  (cytosol)
   Genes: 1042804.3.1330_56.peg

6. 2-Hydroxy Carbamazepine Glucuronide beta-glucuronidase (2OH_CBZ_GLC_GLCAASE)
   2-Hydroxy Carbamazepine Glucuronide + H2O → 2-Hydroxycarbamazepine + D-glucuronate  (cytosol)
   Genes: 1042804.3.1330_56.peg

7. 2-Hydroxymetronidazole Glucuronide beta-glucuronidase (2OH_MTZ_GLC_GLCAASE)
   2-Hydroxymetronidazole Glucuronide + H2O → 2-Hydroxymetronidazole + D-glucuronate  (cytosol)
   Genes: 1042804.3.1330_56.peg

8. 3-hydroxy S-ibuprofen beta-glucuronidase (3HIBUP_S_GLCAASE)
   3-hydroxy S-ibuprofen-glucuronide + H2O → 3-hydroxy S-ibuprofen + D-glucuronate + H+  (cytosol)
   Genes: 1042804.3.1330_56.peg

9. 3-Hydroxy Carbamazepine Glucuronide beta-glucuronidase (3OH_CBZ_GLC_GLCAASE)
   3-Hydroxy Carbamazepine Glucuronide + H2O → 3-Hydroxycarbamazepine + D-glucuronate  (cytosol)
   Genes: 1042804.3.1330_56.peg

10. 3-Hydroxydesloratadine Glucuronide beta-glucuronidase (3OH_DLOR_GLC_GLCAASE)
   3-Hydroxydesloratadine Glucuronide + H2O → 3-Hydroxydesloratadine + D-glucuronate  (cytosol)
   Genes: 1042804.3.1330_56.peg

11. 3-Hydroxy N-Desethylamiodarone Glucuronide (3-Hydroxy_MDEA_Glc) (M15) beta-glucuronidase (3OH_MDEA_GLC_GLCAASE)
   3-Hydroxy N-Desethylamiodarone Glucuronide (3-Hydroxy_MDEA_Glc) (M15) + H2O → 3-Hydroxy N-Desethylamiodarone (3-Hydroxy_MDEA) (M8) + D-glucuronate  (cytosol)
   Genes: 1042804.3.1330_56.peg

12. 3-Hydroxymorphinan O-Glucuronide beta-glucuronidase (3OH_MXN_GLC_GLCAASE)
   3-Hydroxymorphinan O-Glucuronide + H2O → 3-Hydroxymorphinan + D-glucuronate  (cytosol)
   Genes: 1042804.3.1330_56.peg

13. 4-Dehydroxytempol 1-O-Glucuronide beta-glucuronidase (4DH_TPNO_1GLC_GLCAASE)
   4-Dehydroxytempol 1-O-Glucuronide + H2O → 4-Dehydroxytempol + D-glucuronate + H+  (cytosol)
   Genes: 1042804.3.1330_56.peg

14. 4-OH-midazolam-glucuronide beta-glucuronidase (4HMDGLUC_GLCAASE)
   4-OH-midazolam-glucuronide + H2O → 4-OH-midazolam + D-glucuronate  (cytosol)
   Genes: 1042804.3.1330_56.peg

15. 4-Hydroxydiclofenac Glucuronide beta-glucuronidase (4OH_DCF_GLC_GLCAASE)
   4-Hydroxydiclofenac Glucuronide + H2O → 4-Hydroxydiclofenac + D-glucuronate + H+  (cytosol)
   Genes: 1042804.3.1330_56.peg

16. 4-Hydroxybenzyl Ketoprofen Glucuronide beta-glucuronidase (4OH_KP_GLC_GLCAASE)
   4-Hydroxybenzyl Ketoprofen Glucuronide + H2O → 4-Hydroxybenzyl Ketoprofen + D-glucuronate + H+  (cytosol)
   Genes: 1042804.3.1330_56.peg

17. 4-Hydroxy Levamisole Glucuronide beta-glucuronidase (4OH_LEVOLE_GLC_GLCAASE)
   4-Hydroxy Levamisole Glucuronide + H2O → 4-Hydroxy Levamisole (M1) + D-glucuronate  (cytosol)
   Genes: 1042804.3.1330_56.peg

18. 4-Hydroxymethamphetamine Glucuronide beta-glucuronidase (4OH_METH_GLC_GLCAASE)
   4-Hydroxymethamphetamine Glucuronide + H2O → 4-Hydroxymethamphetamine + D-glucuronate + H+  (cytosol)
   Genes: 1042804.3.1330_56.peg

19. 4-Hydroxypropranolol Glucuronide beta-glucuronidase (4OH_PROPL_GLC_GLCAASE)
   4-Hydroxypropranolol Glucuronide + H2O → 4-Hydroxypropanolol + D-glucuronate  (cytosol)
   Genes: 1042804.3.1330_56.peg

20. 4-Hydroxy Triazolam Glucuronide beta-glucuronidase (4OH_TRZ_GLC_GLCAASE)
   4-Hydroxy Triazolam Glucuronide + H2O → 4-Hydroxytriazolam + D-glucuronate  (cytosol)
   Genes: 1042804.3.1330_56.peg

21. 4-Hydroxyvoriconazole Glucuronide beta-glucuronidase (4OH_VCZ_GLC_GLCAASE)
   4-Hydroxyvoriconazole Glucuronide + H2O → 4-Hydroxyvoriconazole + D-glucuronate + H+  (cytosol)
   Genes: 1042804.3.1330_56.peg

22. Dihydrouracil Dehydrogenase (NADP) (5,6-dihydro-fluorouracil) (56DFURADH)
   5,6-Dihydro-5-fluorouracil + NADP+ ⇌ 5-Fluorouracil + H+ + NADPH  (cytosol)
   Genes: 1042804.3.2021_36.peg

23. 5-hydroxy-fluvastatin-glucuronide beta-glucuronidase (5OHFVSGLU_GLCAASE)
   5-hydroxy-fluvastatin-glucuronide + H2O → 5-hydroxy-fluvastatin + D-glucuronate  (cytosol)
   Genes: 1042804.3.1330_56.peg

24. 5-Hydroxy-Sulfapyridine-O-Glucuronide beta-glucuronidase (5OH_SULFP_GLC_GLCAASE)
   5-Hydroxy-Sulfapyridine-O-Glucuronide + H2O → 5-Hydroxy-Sulfapyridine + D-glucuronate + H+  (cytosol)
   Genes: 1042804.3.1330_56.peg

25. 6-beta-OH-gliclazide-glucuronide beta-glucuronidase (6BHGLZGLC_GLCAASE)
   6-beta-OH-gliclazide-glucuronide + H2O → 6-beta-OH-gliclazide + D-glucuronate  (cytosol)
   Genes: 1042804.3.1330_56.peg

26. 6-hydroxy-fluvastatin-glucuronide beta-glucuronidase (6OHFVSGLU_GLCAASE)
   6-hydroxy-fluvastatin-glucuronide + H2O → 6-hydroxy-fluvastatin + D-glucuronate  (cytosol)
   Genes: 1042804.3.1330_56.peg

27. 7-beta-OH-gliclazide beta-glucuronidase (7BHGLZ_GLCAASE)
   7-beta-OH-gliclazide-glucuronide + H2O → 7-beta-OH-gliclazide + D-glucuronate  (cytosol)
   Genes: 1042804.3.1330_56.peg

28. 7-hydroxy-Efavirenz Glucuronide beta-glucuronidase (7OH_EFV_GLC_GLCAASE)
   7-hydroxy-Efavirenz Glucuronide + H2O → 7-hydroxy-Efavirenz + D-glucuronate + H+  (cytosol)
   Genes: 1042804.3.1330_56.peg

29. 8 14-Dihydroxyefavirenz Glucuronide beta-glucuronidase (814DIOH_EFV_GLC_GLCAASE)
   8,14-Dihydroxyefavirenz Glucuronide + H2O → 8,14-Dihydroxyefavirenz + D-glucuronate + H+  (cytosol)
   Genes: 1042804.3.1330_56.peg

30. 8-hydroxy-Efavirenz Glucuronide beta-glucuronidase (8OH_EFV_GLC_GLCAASE)
   8-hydroxy-Efavirenz Glucuronide + H2O → 8-hydroxy-Efavirenz + D-glucuronate + H+  (cytosol)
   Genes: 1042804.3.1330_56.peg

31. 5-aminosalicylic acid acetylation (AC5ASAc)
   5-Aminosalicylic Acid (Mesalamine) + Acetyl-CoA → N-Acetyl-5-Aminosalicylic Acid + CoA  (cytosol)
   Genes: 1042804.3.1129_48.peg

32. Acetaminophen glucuronide beta-glucuronidase (ACMPGLU_GLCAASE)
   Acetaminophen glucuronide + H2O → acetaminophen/ paracetamol + D-glucuronate  (cytosol)
   Genes: 1042804.3.1330_56.peg

33. Acetaminophen Glucuronide beta-glucuronidase (ACMP_GLC_GLCAASE)
   Acetaminophen Glucuronide + H2O → acetaminophen/ paracetamol + D-glucuronate  (cytosol)
   Genes: 1042804.3.1330_56.peg

34. Acetyl 4-Aminobenzoylglycine Glucuronide beta-glucuronidase (AC_AMN_B_GLY_GLC_GLCAASE)
   Acetyl 4-Aminobenzoylglycine Glucuronide + H2O → Acetyl 4-Aminobenzoylglycine + D-glucuronate  (cytosol)
   Genes: 1042804.3.1330_56.peg

35. Glycerone Phosphate Phosphohydrolase (Fostamatinib), periplasmatic (ALKP_R788epp)
   O2 [periplasm] + R788 (Fostamatinib) [periplasm] → CO2 [periplasm] + H+ [cytosol] + phosphate [cytosol] + R406 [periplasm]

36. 4-Hydroxyalprazolam Glucuronide beta-glucuronidase (ALPZ_4OH_GLC_GLCAASE)
   4-Hydroxyalprazolam Glucuronide + H2O → 4-Hydroxyalprazolam + D-glucuronate  (cytosol)
   Genes: 1042804.3.1330_56.peg

37. Alpha-Hydroxyalprazolam Glucuronide beta-glucuronidase (ALPZ_AOH_GLC_GLCAASE)
   Alpha-Hydroxyalprazolam Glucuronide + H2O → Alpha-Hydroxyalprazolam + D-glucuronate  (cytosol)
   Genes: 1042804.3.1330_56.peg

38. Desmethylalfentanil Glucuronide (AM14 Glucuronide) beta-glucuronidase (AM14_GLC_GLCAASE)
   Desmethylalfentanil Glucuronide (AM14 Glucuronide) + H2O → Desmethylalfentanil (AM14) + D-glucuronate + H+  (cytosol)
   Genes: 1042804.3.1330_56.peg

39. AM1c-glucuronide (cyclosporine) beta-glucuronidase (AM1CGLC_GLCAASE)
   AM1c-glucuronide (cyclosporine) + H2O → AM1c (cyclosporine) + D-glucuronate  (cytosol)
   Genes: 1042804.3.1330_56.peg

40. N-(4-Hydroxyphenyl)Propanamide Glucuronide (AM5 Glucuronide) beta-glucuronidase (AM5_GLC_GLCAASE)
   N-(4-Hydroxyphenyl)Propanamide Glucuronide (AM5 Glucuronide) + H2O → N-(4-Hydroxyphenyl)Propanamide (AM5) + D-glucuronate + H+  (cytosol)
   Genes: 1042804.3.1330_56.peg

41. Desmethylnoralfentanil Glucuronide (AM6 Glucuronide) beta-glucuronidase (AM6_GLC_GLCAASE)
   Desmethylnoralfentanil Glucuronide (AM6 Glucuronide) + H2O → Desmethylnoralfentanil (AM6) + D-glucuronate + H+  (cytosol)
   Genes: 1042804.3.1330_56.peg

42. Carboxylamiodarone Glucuronide (M19) beta-glucuronidase (AMIO_C_GLC_GLCAASE)
   Carboxylamiodarone Glucuronide (M19) + H2O → Carboxylamiodarone (M12) + D-glucuronate + H+  (cytosol)
   Genes: 1042804.3.1330_56.peg

43. Amiodarone Glucuronide (M16) beta-glucuronidase (AMIO_GLC_GLCAASE)
   Amiodarone Glucuronide (M16) + H2O → Amiodarone + D-glucuronate + H+  (cytosol)
   Genes: 1042804.3.1330_56.peg

44. Amantadine M6 Glucuronide beta-glucuronidase (AMNTD_M6_GLC_GLCAASE)
   Amantadine M6 Glucuronide + H2O → Oxidation Product Of M3 M6 + D-glucuronate  (cytosol)
   Genes: 1042804.3.1330_56.peg

45. 4-Aminobenzoylglycine Glucuronide beta-glucuronidase (AMN_B_GLY_GLC_GLCAASE)
   4-Aminobenzoylglycine Glucuronide + H2O → 4-Aminobenzoylglycine + D-glucuronate  (cytosol)
   Genes: 1042804.3.1330_56.peg

46. atorvastatin-acyl-glucuronide / G2 beta-glucuronidase (ATVACYLGLUC_GLCAASE)
   atorvastatin-acyl-glucuronide / G2 → atorvastatin-lactone + D-glucuronate  (cytosol)
   Genes: 1042804.3.1330_56.peg

47. atorvastatin-ether-glucuronide -G1 beta-glucuronidase (ATVETHGLUC_GLCAASE)
   atorvastatin-ether-glucuronide -G1 + 2 H2O → atorvastatin-acid + 2 D-glucuronate  (cytosol)
   Genes: 1042804.3.1330_56.peg

48. atorvastatin-lactone-ether-glucuronide / G3 beta-glucuronidase (ATVLACGLUC_GLCAASE)
   atorvastatin-lactone-ether-glucuronide / G3 + H2O → atorvastatin-lactone + D-glucuronate  (cytosol)
   Genes: 1042804.3.1330_56.peg

49. Bis-(P-Hydroxy-Phenyl)-Pyridyl-2-Methane Glucuronide beta-glucuronidase (BHPM_GLC_GLCAASE)
   Bis-(P-Hydroxy-Phenyl)-Pyridyl-2-Methane Glucuronide + H2O → (Bis-(P-Hydroxyphenyl)-Pyridyl-2-Methane + D-glucuronate + H+  (cytosol)
   Genes: 1042804.3.1330_56.peg

50. BILR M10 beta-glucuronidase (BILR_M10_GLCAASE)
   BILR M10 + H2O → BILR 355 + D-glucuronate + H+  (cytosol)
   Genes: 1042804.3.1330_56.peg

51. BILR M12 beta-glucuronidase (BILR_M12_GLCAASE)
   BILR M12 + H2O → BILR M7 + D-glucuronate + H+  (cytosol)
   Genes: 1042804.3.1330_56.peg

52. BILR M15 beta-glucuronidase (BILR_M15_GLCAASE)
   BILR M15 + H2O → BILR M14 + D-glucuronate + H+  (cytosol)
   Genes: 1042804.3.1330_56.peg

53. BILR M16 beta-glucuronidase (BILR_M16_GLCAASE)
   BILR M16 + H2O → BILR 355 + D-glucuronate + H+  (cytosol)
   Genes: 1042804.3.1330_56.peg

54. Bosentan Glucuronide beta-glucuronidase (BSN_GLC_GLCAASE)
   Bosentan Glucuronide + H2O → Bosentan + D-glucuronate + H+  (cytosol)
   Genes: 1042804.3.1330_56.peg

55. Benzoic Acid Glucuronide beta-glucuronidase (BZ_GLC_GLCAASE)
   Benzoic Acid Glucuronide + H2O → benzoate + D-glucuronate + H+  (cytosol)
   Genes: 1042804.3.1330_56.peg

56. Chloramphenicol Microbiota nitroreduction, periplasmatic (CAP_NRepp)
   Chloramphenicol [periplasm] + H+ [cytosol] + NADPH [cytosol] ⇌ H2O [cytosol] + NADP+ [cytosol] + Nitrosochloramphenicol [periplasm]

57. S-carboxy ibuprofen beta-glucuronidase (CARIBUP_S_GLCAASE)
   S-carboxy ibuprofen glucuronide + H2O → S-carboxy ibuprofen + D-glucuronate + H+  (cytosol)
   Genes: 1042804.3.1330_56.peg

58. Carbamazepine Glucuronide beta-glucuronidase (CBZ_GLC_GLCAASE)
   Carbamazepine Glucuronide + H2O → Carbamazepine + D-glucuronate  (cytosol)
   Genes: 1042804.3.1330_56.peg

59. Cytochrome Cbb3 oxidase (Ubiquinol), periplasmatic (CCOuqpp)
   4 H+ [cytosol] + 0.5 O2 [cytosol] + Ubiquinol-8 [cytosol] → H2O [cytosol] + 4 H+ [periplasm] + Ubiquinone-8 [cytosol]

60. CD6168 Glucuronide beta-glucuronidase (CD6168_GLC_GLCAASE)
   CD6168 Glucuronide + H2O → CD6168 + D-glucuronate + 2 H+  (cytosol)
   Genes: 1042804.3.1330_56.peg

61. Chloramphenicol 3-Glucuronide beta-glucuronidase (CHLPHNCL_GLC_GLCAASE)
   Chloramphenicol 3-Glucuronide + H2O → Chloramphenicol + D-glucuronate  (cytosol)
   Genes: 1042804.3.1330_56.peg

62. Carboxycelecoxib Glucuronide beta-glucuronidase (CLCXB_C_GLC_GLCAASE)
   Carboxycelecoxib Glucuronide + H2O → Carboxycelecoxib + D-glucuronate + H+  (cytosol)
   Genes: 1042804.3.1330_56.peg

63. Celecoxib Glucuronide beta-glucuronidase (CLCXB_GLC_GLCAASE)
   Celecoxib Glucuronide + H2O → Celecoxib + D-glucuronate  (cytosol)
   Genes: 1042804.3.1330_56.peg

64. Clopidogrel Acyl-Beta-D-Glucuronide beta-glucuronidase (CLOBI_GLC_GLCAASE)
   Clopidogrel Acyl-Beta-D-Glucuronide + H2O → Clopidogrel Carboxylic Acid + D-glucuronate  (cytosol)
   Genes: 1042804.3.1330_56.peg

65. cerivastatin-M1-glucuronide beta-glucuronidase (CVM1GLUC_GLCAASE)
   cerivastatin-M1-glucuronide + H2O → cerivastatin-M1 + D-glucuronate  (cytosol)
   Genes: 1042804.3.1330_56.peg

66. cerivastatin-M23-glucuronide beta-glucuronidase (CVM23GLUC_GLCAASE)
   cerivastatin-M23-glucuronide + H2O → cerivastatin-M23 + D-glucuronate  (cytosol)
   Genes: 1042804.3.1330_56.peg

67. Clonazepam Microbiota nitroreduction, periplasmatic (CZP_NRepp)
   Clonazepam [periplasm] + 3 H+ [cytosol] + 3 NADPH [cytosol] ⇌ 7-Aminoclonazepam [periplasm] + 2 H2O [cytosol] + 3 NADP+ [cytosol]

68. Deaminated Amiodarone Glucuronide (M14) beta-glucuronidase (DAA_GLC_GLCAASE)
   Deaminated Amiodarone Glucuronide (M14) + H2O → Deaminated Amiodarone (M5) + D-glucuronate  (cytosol)
   Genes: 1042804.3.1330_56.peg

69. Diclofenac Acyl Glucuronide beta-glucuronidase (DCF_GLC_GLCAASE)
   Diclofenac Acyl Glucuronide + H2O → Diclofenac + D-glucuronate + H+  (cytosol)
   Genes: 1042804.3.1330_56.peg

70. Di-N-Desethylamiodarone Glucuronide Conjugate (DDEA_Glc) beta-glucuronidase (DDEA_GLC_GLCAASE)
   Di-N-Desethylamiodarone Glucuronide Conjugate (DDEA_Glc) + H2O → Di-N-Desethylamiodarone (DDEA) + D-glucuronate  (cytosol)
   Genes: 1042804.3.1330_56.peg

71. Desmethylastemozole Glucuronide beta-glucuronidase (DES_ASTZL_GLC_GLCAASE)
   Desmethylastemozole Glucuronide + H2O → Desmethylastemizole + D-glucuronate  (cytosol)
   Genes: 1042804.3.1330_56.peg

72. Digoxin 16-Glucuronide beta-glucuronidase (DIGOXIN_GLC_GLCAASE)
   Digoxin 16-Glucuronide + H2O → Digoxin + D-glucuronate + H+  (cytosol)
   Genes: 1042804.3.1330_56.peg

73. Deleobuvir Glucuronide beta-glucuronidase (DLB_GLC_GLCAASE)
   Deleobuvir Glucuronide + H2O → Deleobuvir + D-glucuronate + 2 H+  (cytosol)
   Genes: 1042804.3.1330_56.peg

74. Donepezil Metabolite M11 beta-glucuronidase (DNPZ_M11_GLCAASE)
   Donepezil Metabolite M11 + H2O → 6-O-Desmethyldonepezil + D-glucuronate  (cytosol)
   Genes: 1042804.3.1330_56.peg

75. Donepezil Metabolite M12 beta-glucuronidase (DNPZ_M12_GLCAASE)
   Donepezil Metabolite M12 + H2O → 5-O-Desmethyl Donepezil + D-glucuronate  (cytosol)
   Genes: 1042804.3.1330_56.peg

76. Donepezil Metabolite M13 beta-glucuronidase (DNPZ_M13_GLCAASE)
   Donepezil Metabolite M13 + H2O → Donepezil Metabolite M9 + D-glucuronate  (cytosol)
   Genes: 1042804.3.1330_56.peg

77. Donepezil Metabolite M14 beta-glucuronidase (DNPZ_M14_GLCAASE)
   Donepezil Metabolite M14 + H2O → Donepezil Metabolite M9 + D-glucuronate  (cytosol)
   Genes: 1042804.3.1330_56.peg

78. Etravarine Dihydroxylated Glucuronide beta-glucuronidase (DOH_ETR_GLC_GLCAASE)
   Etravarine Dihydroxylated Glucuronide + H2O → Etravarine Dihydroxylated (M4, M5, M6) + D-glucuronate + H+  (cytosol)
   Genes: 1042804.3.1330_56.peg

79. Dihydroxyvoriconazole Glucuronide beta-glucuronidase (DOH_VCZ_GLC_GLCAASE)
   Dihydroxyvoriconazole Glucuronide + H2O → Dihydroxyvoriconazole + D-glucuronate + H+  (cytosol)
   Genes: 1042804.3.1330_56.peg

80. Dextrorphan O-Glucuronide beta-glucuronidase (DXO_GLC_GLCAASE)
   Dextrorphan O-Glucuronide + H2O → Dextrorphan + D-glucuronate + H+  (cytosol)
   Genes: 1042804.3.1330_56.peg

81. Efavirenz Glucuronide beta-glucuronidase (EFV_GLC_GLCAASE)
   Efavirenz Glucuronide + H2O → Efavirenz + D-glucuronate + H+  (cytosol)
   Genes: 1042804.3.1330_56.peg

82. Eltrombopag Glucuronide (M2) beta-glucuronidase (ELTR_GLC_GLCAASE)
   Eltrombopag Glucuronide (M2) + H2O → Eltrombopag + D-glucuronate + H+  (cytosol)
   Genes: 1042804.3.1330_56.peg

83. Eltrombopag M4 (Glucuronide Conjugate) beta-glucuronidase (ELTR_M4_GLCAASE)
   Eltrombopag M4 (Glucuronide Conjugate) + H2O → D-glucuronate + H+ + Sb_Y (Intermediate Of M4)  (cytosol)
   Genes: 1042804.3.1330_56.peg

84. Estradiol-17-glucuronide beta-glucuronidase (ESTRADIOLGLC_GLCAASE)
   17beta-estradiol 3-glucosiduronic acid + H2O → Estradiol c + D-glucuronate + H+  (cytosol)
   Genes: 1042804.3.1330_56.peg

85. Estriol-16-glucuronide beta-glucuronidase (ESTRIOLGLC_GLCAASE)
   16-Glucuronide-estriol + H2O → Estriol c + D-glucuronate + H+  (cytosol)
   Genes: 1042804.3.1330_56.peg

86. Estrone-3-glucuronide beta-glucuronidase (ESTRONEGLC_GLCAASE)
   estrone 3-glucosiduronic acid + H2O → Estrone cytosol + D-glucuronate + H+  (cytosol)
   Genes: 1042804.3.1330_56.peg

87. Ezetimibe Glucuronide beta-glucuronidase (EZTMB_GLC_GLCAASE)
   Ezetimibe Glucuronide + H2O → Ezetimibe + D-glucuronate  (cytosol)
   Genes: 1042804.3.1330_56.peg

88. Cytosine Deaminase (5-Fluorocytosine) (FCSND)
   5-Fluorocytosine + H2O + H+ → 5-Fluorouracil + Ammonium  (cytosol)
   Genes: 1042804.3.3826.peg

89. Cytosine Deaminase (5-Fluorocytosine), periplasmatic (FCSNDepp)
   5-Fluorocytosine + H2O + H+ → 5-Fluorouracil + Ammonium  (periplasm)

90. fluvstatin-glucuronide beta-glucuronidase (FVSGLUC_GLCAASE)
   fluvstatin-glucuronide + H2O → fluvastatin + D-glucuronate  (cytosol)
   Genes: 1042804.3.1330_56.peg

91. des-isopropyl-dihydro-fluvastatin-tetranor-glucuronide beta-glucuronidase (FVSTETGLU_GLCAASE)
   des-isopropyl-dihydro-fluvastatin-tetranor-glucuronide + H2O → des-isopropyl-dihydro-fluvastatin-tetranor + D-glucuronate  (cytosol)
   Genes: 1042804.3.1330_56.peg

92. Galantamine Glucuronide beta-glucuronidase (GLTMN_GLC_GLCAASE)
   Galantamine Glucuronide + H2O → D-glucuronate + Galantamine  (cytosol)
   Genes: 1042804.3.1330_56.peg

93. Gemfibrozil 1-O-Beta-Glucuronide beta-glucuronidase (GMFL_GLC_GLCAASE)
   Gemfibrozil 1-O-Beta-Glucuronide + H2O → D-glucuronate + Gemfibrozil + H+  (cytosol)
   Genes: 1042804.3.1330_56.peg

94. M3 Glucuronide beta-glucuronidase (GMFL_MIII_GLC_GLCAASE)
   M3 Glucuronide + H2O → D-glucuronate + Gemfibrozil M3 (Benzoic Acid Metabolite) + H+  (cytosol)
   Genes: 1042804.3.1330_56.peg

95. M2 Glucuronide beta-glucuronidase (GMFL_MII_GLC_GLCAASE)
   M2 Glucuronide + H2O → D-glucuronate + Gemfibrozil M2 (Benzyl Alcohol Metabolite) + H+  (cytosol)
   Genes: 1042804.3.1330_56.peg

96. M1 Glucuronide beta-glucuronidase (GMFL_MI_GLC_GLCAASE)
   M1 Glucuronide + H2O → D-glucuronate + Gemfibrozil M1 (4-Ring Hydroxylated Metabolite) + H+  (cytosol)
   Genes: 1042804.3.1330_56.peg

97. glucuronide-thiomethyl-acetaminophen conjugate beta-glucuronidase (GTACMP_GLCAASE)
   glucuronide-thiomethyl-acetaminophen conjugate + H2O → D-glucuronate + thiomethyl-conjugate-acetaminophen  (cytosol)
   Genes: 1042804.3.1330_56.peg

98. H+/K+ Gastric/Non-Gastric P-ATPase And ABC ATPase, periplasmatic (HKtpp), EC 3.6.3.10, 3.6.3.12
   ATP [cytosol] + H2O [cytosol] + potassium [periplasm] → ADP [cytosol] + H+ [periplasm] + potassium [cytosol] + phosphate [cytosol]

99. Hesperetin 3 7-Diglucuronide beta-glucuronidase (HST_37_DIGLC_GLCAASE)
   H2O + Hesperetin 3,7-Diglucuronide → D-glucuronate + Hesperetin 7-O-Glucuronide (Aglycone Of Hesperidin)  (cytosol)
   Genes: 1042804.3.1330_56.peg

100. Hesperetin 7-O-Glucuronide (Aglycone Of Hesperidin) beta-glucuronidase (HST_7_GLC_GLCAASE)
   H2O + Hesperetin 7-O-Glucuronide (Aglycone Of Hesperidin) → D-glucuronate + Hesperetin  (cytosol)
   Genes: 1042804.3.1330_56.peg

101. Hesperetin 3 7-Diglucuronide beta-glucuronidase (HST_37_DIGLC_GLCAASE2)
   H2O + Hesperetin 3,7-Diglucuronide → D-glucuronate + Hesperetin 3-O-Glucuronide (Aglycone Of Hesperidin)  (cytosol)
   Genes: 1042804.3.1330_56.peg

102. Hesperetin 3-O-Glucuronide (Aglycone Of Hesperidin) beta-glucuronidase (HST_3_GLC_GLCAASE)
   H2O + Hesperetin 3-O-Glucuronide (Aglycone Of Hesperidin) → D-glucuronate + Hesperetin  (cytosol)
   Genes: 1042804.3.1330_56.peg

103. Hesperetin 3-O-Glucuronide 7-Sulfate beta-glucuronidase (HST_3GLC_7S_GLCAASE)
   H2O + Hesperetin 3-O-Glucuronide 7-Sulfate → D-glucuronate + H+ + Hesperetin 7-O-Sulfate  (cytosol)
   Genes: 1042804.3.1330_56.peg

104. Hesperetin 7-O-Glucuronide 3-Sulfate beta-glucuronidase (HST_7GLC_3S_GLCAASE)
   H2O + Hesperetin 7-O-Glucuronide 3-Sulfate → D-glucuronate + H+ + Hesperetin 3-O-Sulfate  (cytosol)
   Genes: 1042804.3.1330_56.peg

105. ibuprofen acyl glucuronide beta-glucuronidase (IBUPGLUC_GLCAASE)
   H2O + ibuprofen acyl glucuronide → D-glucuronate + H+ + ibuprofen-S  (cytosol)
   Genes: 1042804.3.1330_56.peg

106. Indomethacin Glucuronide beta-glucuronidase (IMN_GLC_GLCAASE)
   H2O + Indomethacin Glucuronide → D-glucuronate + H+ + Indomethacin  (cytosol)
   Genes: 1042804.3.1330_56.peg

107. Indanyl Glucuronide M1 beta-glucuronidase (INV_M1_GLCAASE)
   H2O + Indanyl Glucuronide M1 → D-glucuronate + H+ + Indinavir  (cytosol)
   Genes: 1042804.3.1330_56.peg

108. 5-aminosalicylic acid acetylation (ISNZDAc)
   Acetyl-CoA + Isoniazid ⇌ N-Acetylisoniazid + CoA  (cytosol)
   Genes: 1042804.3.1129_48.peg

109. Isosorbide 5-Mononitrate 2-Beta-D-Glucuronide beta-glucuronidase (ISOSORBIDE_5MN_GLC_GLCAASE)
   H2O + Isosorbide 5-Mononitrate 2-Beta-D-Glucuronide → D-glucuronate + Isosorbide 5-Mononitrate  (cytosol)
   Genes: 1042804.3.1330_56.peg

110. Ketoprofen Glucuronide beta-glucuronidase (KPROFEN_GLC_GLCAASE)
   H2O + Ketoprofen Glucuronide → D-glucuronate + H+ + Ketoprofen (2-(3-Benzoylphenyl)Propionic Acid)  (cytosol)
   Genes: 1042804.3.1330_56.peg

111. Losartan-N1-glucuronide beta-glucuronidase (LSTN1GLUC_GLCAASE)
   H2O + Losartan-N1-glucuronide → D-glucuronate + H+ + Losartan  (cytosol)
   Genes: 1042804.3.1330_56.peg

112. Losartan-M4 (glucuronide derivative) beta-glucuronidase (LSTNM4_GLCAASE)
   H2O + Losartan-M4 (glucuronide derivative) → D-glucuronate + H+ + Losartan-E3174/ losartan-M6  (cytosol)
   Genes: 1042804.3.1330_56.peg

113. Losartan-N2-glucuronide / Losartan-M7 beta-glucuronidase (LSTNM7_GLCAASE)
   H2O + Losartan-N2-glucuronide / Losartan-M7 → D-glucuronate + H+ + Losartan  (cytosol)
   Genes: 1042804.3.1330_56.peg

114. Midazolam-glucuronide beta-glucuronidase (MDZGLC_GLCAASE)
   H2O + Midazolam-Glucuronide → D-glucuronate + H+ + Midazolam  (cytosol)
   Genes: 1042804.3.1330_56.peg

115. Midazolam Glucuronide beta-glucuronidase (MDZ_GLC_GLCAASE)
   H2O + Midazolam Glucuronide → D-glucuronate + Midazolam  (cytosol)
   Genes: 1042804.3.1330_56.peg

116. Misonidazole Glucuronide beta-glucuronidase (MISO_GLC_GLCAASE)
   H2O + Misonidazole Glucuronide → D-glucuronate + Misonidazole  (cytosol)
   Genes: 1042804.3.1330_56.peg

117. Morphine 3-Glucuronide beta-glucuronidase (MRPHN_3GLC_GLCAASE)
   H2O + Morphine 3-Glucuronide → D-glucuronate + H+ + Morphine  (cytosol)
   Genes: 1042804.3.1330_56.peg

118. Morphine 6-Glucuronide beta-glucuronidase (MRPHN_6GLC_GLCAASE)
   H2O + Morphine 6-Glucuronide → D-glucuronate + H+ + Morphine  (cytosol)
   Genes: 1042804.3.1330_56.peg

119. Metronidazole Beta-D-Glucuronide beta-glucuronidase (MTZ_GLC_GLCAASE)
   H2O + Metronidazole Beta-D-Glucuronide → D-glucuronate + Metronidazole  (cytosol)
   Genes: 1042804.3.1330_56.peg

120. Nisoldipine (M5) Glucuronide beta-glucuronidase (NSLDP_M5_GLC_GLCAASE)
   H2O + Nisoldipine (M5) Glucuronide → D-glucuronate + H+ + Nisoldipine (M5)  (cytosol)
   Genes: 1042804.3.1330_56.peg

121. Norverapamil Glucuronide beta-glucuronidase (NVERP_GLC_GLCAASE)
   H2O + H+ + Norverapamil Glucuronide → D-glucuronate + Norverapamil  (cytosol)
   Genes: 1042804.3.1330_56.peg

122. beta-glucuronidase reaction product export Norverapamil, periplasmatic (NVERPtepp)
   Norverapamil [cytosol] → Norverapamil [periplasm]

123. Nitrazepam Microbiota nitroreduction, periplasmatic (NZP_NRepp)
   3 H+ [periplasm] + 3 NADPH [cytosol] + Nitrazepam, Benzalin, Neozepam [periplasm] ⇌ 7-Amino Nitrozepam [periplasm] + 2 H2O [periplasm] + 3 NADP+ [cytosol]

124. N-Hydroxylated Phenacetin Glucuronide beta-glucuronidase (N_OH_PHTN_GLC_GLCAASE)
   N-Hydroxylated Phenacetin Glucuronide + H2O → N-Hydroxylated Phenacetin + D-glucuronate  (cytosol)
   Genes: 1042804.3.1330_56.peg

125. O-Desmethylepigalantamine Glucuronide beta-glucuronidase (ODSM_EGLTMN_GLC_GLCAASE)
   H2O + O-Desmethylepigalantamine Glucuronide → D-glucuronate + O-Desmethylepigalantamine  (cytosol)
   Genes: 1042804.3.1330_56.peg

126. O-Desmethylgalantamine Glucuronide beta-glucuronidase (ODSM_GLTMN_GLC_GLCAASE)
   H2O + O-Desmethylgalantamine Glucuronide → D-glucuronate + O-Desmethylgalantamine  (cytosol)
   Genes: 1042804.3.1330_56.peg

127. Etravarine Monohydroxylated Glucuronide (M7) beta-glucuronidase (OH_ETR_GLC_GLCAASE)
   H2O + Etravarine Monohydroxylated Glucuronide (M7) → D-glucuronate + H+ + Etravarine Monohydroxylated (M1, M2, M3)  (cytosol)
   Genes: 1042804.3.1330_56.peg

128. Phenobarbital O-Glucuronide beta-glucuronidase (OH_PBL_GLC_GLCAASE)
   H2O + Phenobarbital O-Glucuronide → D-glucuronate + P-Hydroxyphenobarbital  (cytosol)
   Genes: 1042804.3.1330_56.peg

129. 3-(3-Hydroxyphenyl)Propionate Glucuronide beta-glucuronidase (PHPPA_GLC_GLCAASE)
   H2O + 3-(3-Hydroxyphenyl)Propionate Glucuronide → D-glucuronate + p-hydroxyphenylpropionic acid  (cytosol)
   Genes: 1042804.3.1330_56.peg

130. Phenacetin Glucuronide beta-glucuronidase (PHTN_GLC_GLCAASE)
   H2O + Phenacetin Glucuronide → N-Hydroxylated Phenacetin + D-glucuronate  (cytosol)
   Genes: 1042804.3.1330_56.peg

131. Probenecid Acyl Beta-D-Glucuronide beta-glucuronidase (PROB_GLC_GLCAASE)
   H2O + Probenecid Acyl Beta-D-Glucuronide → D-glucuronate + H+ + Probenecid  (cytosol)
   Genes: 1042804.3.1330_56.peg

132. Prontosil Glucuronide beta-glucuronidase (PRONT_GLC_GLCAASE)
   H2O + Prontosil Glucuronide → D-glucuronate + Prontosil  (cytosol)
   Genes: 1042804.3.1330_56.peg

133. Propranolol Glucuronide beta-glucuronidase (PROPL_GLC_GLCAASE)
   H2O + Propranolol Glucuronide → D-glucuronate + Propranolol  (cytosol)
   Genes: 1042804.3.1330_56.peg

134. Paroxetine Mii Glucuronide beta-glucuronidase (PRX_MII_GLC_GLCAASE)
   H2O + Paroxetine Mii Glucuronide → D-glucuronate + H+ + Paroxetine Mii  (cytosol)
   Genes: 1042804.3.1330_56.peg

135. Paroxetine Mi Glucuronide beta-glucuronidase (PRX_MI_GLC_GLCAASE)
   H2O + Paroxetine Mi Glucuronide → D-glucuronate + H+ + Paroxetine Mi  (cytosol)
   Genes: 1042804.3.1330_56.peg

136. pitavastatin-glucuronide beta-glucuronidase (PTVSTGLUC_GLCAASE)
   2 H2O + pitavastatin-glucuronide → 2 D-glucuronate + 2 H+ + pitavastatin  (cytosol)
   Genes: 1042804.3.1330_56.peg

137. pravastatin glucuronide beta-glucuronidase (PVSGLUC_GLCAASE)
   H2O + pravastatin glucuronide → D-glucuronate + pravastatin  (cytosol)
   Genes: 1042804.3.1330_56.peg

138. Lactam N-Glucuronide Of R406 beta-glucuronidase (R406_GLC_GLCAASE)
   H2O + Lactam N-Glucuronide Of R406 → D-glucuronate + H+ + R406  (cytosol)
   Genes: 1042804.3.1330_56.peg

139. Glucuronide R529 beta-glucuronidase (R529_GLC_GLCAASE)
   H2O + Glucuronide R529 → D-glucuronate + H+ + R529  (cytosol)
   Genes: 1042804.3.1330_56.peg

140. Regorafenib-glucuronide beta-glucuronidase (REGFNB_GLC_GLCAASE)
   H2O + regorafenib-N-ß-glucuronide → D-glucuronate + H+ + Regorafenib  (cytosol)
   Genes: 1042804.3.1330_56.peg

141. Repaglinide Acyl-Beta-D-Glucuronide beta-glucuronidase (REP_GLC_GLCAASE)
   H2O + Repaglinide Acyl-Beta-D-Glucuronide → D-glucuronate + H+ + Repaglinide  (cytosol)
   Genes: 1042804.3.1330_56.peg

142. SKF 104557 Carbamyl Glucuronide beta-glucuronidase (RPN_104557_CB_GLC_GLCAASE)
   H2O + SKF 104557 Carbamyl Glucuronide → CO2 + D-glucuronate + H+ + SKF 104557 (N-Despropyl Ropinirole)  (cytosol)
   Genes: 1042804.3.1330_56.peg

143. SKF 96990 Glucuronide beta-glucuronidase (RPN_96990_GLC_GLCAASE)
   H2O + SKF 96990 Glucuronide → D-glucuronate + SKF 96990  (cytosol)
   Genes: 1042804.3.1330_56.peg

144. SKF 89124 Glucuronide beta-glucuronidase (RPN_OH_GLC_GLCAASE)
   H2O + SKF 89124 Glucuronide → D-glucuronate + Hydroxy Ropinirole  (cytosol)
   Genes: 1042804.3.1330_56.peg

145. rosuvastatin-glucuronide beta-glucuronidase (RSVGLUC_GLCAASE)
   2 H2O + rosuvastatin-glucuronide → 2 D-glucuronate + 2 H+ + rosuvastatin  (cytosol)
   Genes: 1042804.3.1330_56.peg

146. R-6-Hydroxywarfarin Glucuronate beta-glucuronidase (R_6OH_WARF_GLC_GLCAASE)
   R-6-Hydroxywarfarin Glucuronate + H2O → R-6-Hydroxywarfarin + D-glucuronate + 2 H+  (cytosol)
   Genes: 1042804.3.1330_56.peg

147. R-7-Hydroxy Warfarin Glucuronate beta-glucuronidase (R_7OH_WARF_GLC_GLCAASE)
   R-7-Hydroxy Warfarin Glucuronate + H2O → R-7-Hydroxywarfarin + D-glucuronate + 2 H+  (cytosol)
   Genes: 1042804.3.1330_56.peg

148. R-8-Hydroxywarfarin Glucuronate beta-glucuronidase (R_8OH_WARF_GLC_GLCAASE)
   R-8-Hydroxywarfarin Glucuronate + H2O → R-8-Hydroxywarfarin + D-glucuronate + 2 H+  (cytosol)
   Genes: 1042804.3.1330_56.peg

149. SCH 488128 beta-glucuronidase (SCH_488128_GLCAASE)
   H2O + SCH 488128 → Ezetimibe + D-glucuronate  (cytosol)
   Genes: 1042804.3.1330_56.peg

150. SCH 57871 Glucuronide beta-glucuronidase (SCH_57871_GLC_GLCAASE)
   H2O + SCH 57871 Glucuronide → D-glucuronate + SCH 57871  (cytosol)
   Genes: 1042804.3.1330_56.peg

151. Selenate reductase (2-demethylmenaquinone), periplasmatic (SELRdmqpp)
   2-Demethylmenaquinol 8 [cytosol] + selenate [periplasm] → 2-Demethylmenaquinone 8 [cytosol] + H2O [periplasm] + selenite [periplasm]

152. Selenate reductase (Menaquinol), periplasmatic (SELRmqpp)
   Menaquinol 8 [cytosol] + selenate [periplasm] → H2O [periplasm] + Menaquinone 8 [cytosol] + selenite [periplasm]

153. Nw 1689 Acyl Glucuronide beta-glucuronidase (SFND_1689_GLC_GLCAASE)
   H2O + Nw 1689 Acyl Glucuronide → D-glucuronate + H+ + Nw 1689 (N-Dealkylated Safinamide)  (cytosol)
   Genes: 1042804.3.1330_56.peg

154. Sulfathiazole Glucuronide beta-glucuronidase (SFTZ_GLC_GLCAASE)
   H2O + Sulfathiazole Glucuronide → D-glucuronate + Sulfathiazole  (cytosol)
   Genes: 1042804.3.1330_56.peg

155. simvastatin-acyl-glucuronide beta-glucuronidase (SIMVGLUC_GLCAASE)
   H2O + simvastatin-acyl-glucuronide → D-glucuronate + H+ + simvastatin dihydroxy acid form  (cytosol)
   Genes: 1042804.3.1330_56.peg

156. 2-Sulfamoylacetylphenol Glucuronide beta-glucuronidase (SMAP_GLC_GLCAASE)
   H2O + 2-Sulfamoylacetylphenol Glucuronide → D-glucuronate + H+ + 2-Sulfamoylacetylphenol  (cytosol)
   Genes: 1042804.3.1330_56.peg

157. SN38 glucuronide beta-glucuronidase (SN38G_GLCAASE)
   H2O + SN38 glucuronide → D-glucuronate + H+ + SN-38  (cytosol)
   Genes: 1042804.3.1330_56.peg

158. Sulfinpyrazone Glucuronide beta-glucuronidase (SPZ_GLC_GLCAASE)
   H2O + Sulfinpyrazone Glucuronide → D-glucuronate + Sulfinpyrazone  (cytosol)
   Genes: 1042804.3.1330_56.peg

159. Sulfinpyrazone Sulfone Glucuronide beta-glucuronidase (SPZ_SFN_GLC_GLCAASE)
   H2O + Sulfinpyrazone Sulfone Glucuronide → D-glucuronate + Sulfinpyrazone Sulfone  (cytosol)
   Genes: 1042804.3.1330_56.peg

160. Sitagliptin M3 (Ether Glucuronide Conjugate Of A Hydroxylated Derivative) beta-glucuronidase (STG_M3_GLCAASE)
   H2O + Sitagliptin M3 (Ether Glucuronide Conjugate Of A Hydroxylated Derivative) → D-glucuronate + Sitagliptin  (cytosol)
   Genes: 1042804.3.1330_56.peg

161. Sitagliptin M4 (N-Carbomyl Glucuronide Conjugate) beta-glucuronidase (STG_M4_GLCAASE)
   H2O + H+ + Sitagliptin M4 (N-Carbomyl Glucuronide Conjugate) → CO2 + D-glucuronate + Sitagliptin  (cytosol)
   Genes: 1042804.3.1330_56.peg

162. S-4-Hydroxywarfarin Glucuronate beta-glucuronidase (S_4OH_WARF_GLC_GLCAASE)
   S-4-Hydroxywarfarin Glucuronate + H2O → S-4-Hydroxywarfarin + D-glucuronate + 2 H+  (cytosol)
   Genes: 1042804.3.1330_56.peg

163. S-6-Hydroxywarfarin Glucuronate beta-glucuronidase (S_6OH_WARF_GLC_GLCAASE)
   S-6-Hydroxywarfarin Glucuronate + H2O → S-6-Hydroxywarfarin + D-glucuronate + 2 H+  (cytosol)
   Genes: 1042804.3.1330_56.peg

164. N-(2-Methyl-3-Chlorophenyl)-Anthranilic Acid beta-glucuronidase (TAT_GLCAASE)
   H2O + N-(2-Methyl-3-Chlorophenyl)-Anthranilic Acid → D-glucuronate + H+ + Tolfenamic Acid  (cytosol)
   Genes: 1042804.3.1330_56.peg

165. Troglitazone Glucuronide beta-glucuronidase (TGZ_GLC_GLCAASE)
   H2O + Troglitazone Glucuronide → D-glucuronate + Troglitazone  (cytosol)
   Genes: 1042804.3.1330_56.peg

166. NAD(P) transhydrogenase, periplasmatic (THD2pp), EC 1.6.1.1
   2 H+ [periplasm] + NADH [cytosol] + NADP+ [cytosol] → 2 H+ [cytosol] + NAD+ [cytosol] + NADPH [cytosol]

167. N-(2-Hydroxymethyl-3-Chlorophenyl)-Anthranilic Acid beta-glucuronidase (TLF_A_M1_GLCAASE)
   H2O + N-(2-Hydroxymethyl-3-Chlorophenyl)-Anthranilic Acid → D-glucuronate + H+ + Tolfenamic Acid 2  (cytosol)
   Genes: 1042804.3.1330_56.peg

168. N-(2-Hydroxymethyl-3-Chloro-4-Hydroxyphenyl)-Anthranilic Acid beta-glucuronidase (TLF_A_M2_GLCAASE)
   H2O + N-(2-Hydroxymethyl-3-Chloro-4-Hydroxyphenyl)-Anthranilic Acid → D-glucuronate + H+ + Tolfenamic Acid 2A  (cytosol)
   Genes: 1042804.3.1330_56.peg

169. N-(2-Formyl-3-Chlorophenyl) Anthranilic Acid beta-glucuronidase (TLF_A_M3_GLCAASE)
   H2O + N-(2-Formyl-3-Chlorophenyl) Anthranilic Acid → D-glucuronate + H+ + Tolfenamic Acid 3  (cytosol)
   Genes: 1042804.3.1330_56.peg

170. Tolfenamic Acid M4A beta-glucuronidase (TLF_A_M4A_GLCAASE)
   H2O + Tolfenamic Acid M4A → D-glucuronate + H+ + Tolfenamic Acid 1A  (cytosol)
   Genes: 1042804.3.1330_56.peg

171. N-(2-Methyl-3- Chloro-4-Hydroxyphenyl)-Anthranilic Acid beta-glucuronidase (TLF_A_M4_GLCAASE)
   H2O + N-(2-Methyl-3- Chloro-4-Hydroxyphenyl)-Anthranilic Acid → D-glucuronate + H+ + Tolfenamic Acid 1A  (cytosol)
   Genes: 1042804.3.1330_56.peg

172. Tolfenamic Acid M5A beta-glucuronidase (TLF_A_M5A_GLCAASE)
   H2O + Tolfenamic Acid M5A → D-glucuronate + Tolfenamic Acid 1B  (cytosol)
   Genes: 1042804.3.1330_56.peg

173. Tolfenamic Acid M5B beta-glucuronidase (TLF_A_M5B_GLCAASE)
   H2O + Tolfenamic Acid M5B → D-glucuronate + N-(2-Methyl-3-Chloro-5-Hydroxyphenyl)-Anthranilic Acid  (cytosol)
   Genes: 1042804.3.1330_56.peg

174. N-(2-Methyl-3-Chloro-5-Hydroxyphenyl)-Anthranilic Acid beta-glucuronidase (TLF_A_M5_GLCAASE)
   H2O + N-(2-Methyl-3-Chloro-5-Hydroxyphenyl)-Anthranilic Acid → D-glucuronate + H+ + Tolfenamic Acid 1B  (cytosol)
   Genes: 1042804.3.1330_56.peg

175. N-(2-Carboxy-3-Chlorophenyl)-Anthranilic Acid beta-glucuronidase (TLF_A_M6_GLCAASE)
   H2O + N-(2-Carboxy-3-Chlorophenyl)-Anthranilic Acid → D-glucuronate + H+ + Tolfenamic Acid 4  (cytosol)
   Genes: 1042804.3.1330_56.peg

176. N-(2-Methyl-3-Chloro-4-Metoxyphenyl)-Anthranilic Acid beta-glucuronidase (TLF_A_M9_GLCAASE)
   H2O + N-(2-Methyl-3-Chloro-4-Metoxyphenyl)-Anthranilic Acid → D-glucuronate + H+ + Tolfenamic Acid 1X  (cytosol)
   Genes: 1042804.3.1330_56.peg

177. Telmisartan Glucuronide beta-glucuronidase (TLMS_GLC_GLCAASE)
   H2O + Telmisartan Glucuronide → D-glucuronate + H+ + Telmisartan  (cytosol)
   Genes: 1042804.3.1330_56.peg

178. Tolcapone N-Acetyl Amino Glucuronide beta-glucuronidase (TOLCP_AC_GLC_GLCAASE)
   H2O + Tolcapone N-Acetyl Amino Glucuronide → D-glucuronate + Tolcapone N-Acetyl Amino Metabolite  (cytosol)
   Genes: 1042804.3.1330_56.peg

179. Tolcapone Amine Glucuronide beta-glucuronidase (TOLCP_AM_GLC_GLCAASE)
   H2O + Tolcapone Amine Glucuronide → D-glucuronate + Tolcapone Amine Derivative  (cytosol)
   Genes: 1042804.3.1330_56.peg

180. Tolcapone 3-Beta-D-Glucuronide beta-glucuronidase (TOLCP_GLC_GLCAASE)
   H2O + Tolcapone 3-Beta-D-Glucuronide → D-glucuronate + Tolcapone  (cytosol)
   Genes: 1042804.3.1330_56.peg

181. Tempol 1-O-Glucuronide And 4-O-Glucoside beta-glucuronidase (TPNO_1GLC_4G_GLCAASE)
   H2O + Tempol 1-O-Glucuronide And 4-O-Glucoside → D-glucuronate + H+ + Tempol 4-O-Glucoside  (cytosol)
   Genes: 1042804.3.1330_56.peg

182. Tempol 4-O-Glucuronide beta-glucuronidase (TPNO_4GLC_GLCAASE)
   H2O + Tempol 4-O-Glucuronide → D-glucuronate + H+ + Tempol Hydroxylamine  (cytosol)
   Genes: 1042804.3.1330_56.peg

183. thiomethyl-sulphoxide-acetaminophen-glucuronide beta-glucuronidase (TSACMGLUC_GLCAASE)
   H2O + thiomethyl-sulphoxide-acetaminophen-glucuronide → D-glucuronate + thiomethyl-sulphoxide-conjugate-acetaminophen  (cytosol)
   Genes: 1042804.3.1330_56.peg

184. Eltrombopag M3 (Glucuronide Conjugate) beta-glucuronidase (ELTR_M3_GLCAASE)
   2 S-Adenosyl-L-homocysteine + Eltrombopag M3 (Glucuronide Conjugate) + 4 H+ + 2 NADH → 2 S-Adenosyl-L-methionine + D-glucuronate + 2 NAD+ + Sb-611855 (Intermediate Of M3)  (cytosol)
   Genes: 1042804.3.1330_56.peg

185. glucuronide-conjugate of 3-methoxy-acetaminophen beta-glucuronidase (GLC3MEACP_GLCAASE)
   S-Adenosyl-L-methionine + glucuronide-conjugate of 3-methoxy-acetaminophen + H2O → 3-methoxy-acetaminophen + S-Adenosyl-L-homocysteine + D-glucuronate + H+  (cytosol)
   Genes: 1042804.3.1330_56.peg

Genes: 1042804.3.1330_56.peg, 1042804.3.2021_36.peg, 1042804.3.1129_48.peg, 1042804.3.3826.peg